Novobiocin biosynthesis - Pseudomonas aeruginosa PAO1
KEGG pathway pae00401
Organism: Pseudomonas aeruginosa PAO1 (Prokaryotes > Bacteria > other Gammaproteobacteria > Pseudomonas)
Projected from a reference pathway through KEGG orthologs, so not all of it need apply to this organism.
Class: Metabolism > Biosynthesis of other secondary metabolites

[Reactions]
* L-Tyrosine <=> 3-(4-Hydroxyphenyl)pyruvate. L-Tyrosine + 2-Oxoglutarate <=> 3-(4-Hydroxyphenyl)pyruvate + L-Glutamate (R00734, EC 2.6.1.1, 2.6.1.57, 2.6.1.9). Catalysed by aspartate aminotransferase: phhC (PA0870); histidinol-phosphate aminotransferase: PA2531, hisC1 (PA4447), hisC2 (PA3165); aromatic-amino-acid transaminase: PA3139, phhC (PA0870).
